Nucleotide salvage pathway in Haemophilus sputorum CCUG 13788
Subsystem of AGORA 1.03 Haemophilus sputorum CCUG 13788, a genome-scale metabolic model of Haemophilus sputorum CCUG 13788. It holds 4 reactions and 4 genes.

1. Adenine Phosphoribosyltransferase (ADPT), EC 2.4.2.7, 2.4.2.8
   Adenine + 5-Phospho-alpha-D-ribose 1-diphosphate -> AMP + Diphosphate  (cytosol)
   Genes: g.23371.CDS.1637

2. Guanine Phosphoribosyltransferase (GUAPRT), EC 2.4.2.22, 2.4.2.7, 2.4.2.8
   Guanine + 5-Phospho-alpha-D-ribose 1-diphosphate -> GMP + Diphosphate  (cytosol)
   Genes: g.23371.CDS.1808 or g.23371.CDS.1906

3. Hypoxanthine Phosphoribosyltransferase (Hypoxanthine) (HXPRT), EC 2.4.2.8
   Hypoxanthine + 5-Phospho-alpha-D-ribose 1-diphosphate -> IMP + Diphosphate  (cytosol)
   Genes: g.23371.CDS.1808

4. uracil phosphoribosyltransferase (UPPRT), EC 2.4.2.9
   5-Phospho-alpha-D-ribose 1-diphosphate + uracil -> Diphosphate + UMP  (cytosol)
   Genes: unknown gene and g.23371.CDS.488